Pathway: Biosynthesis of cofactors - Shewanella decolorationis (part 2 of 2)
KEGG pathway sdeo01240
Organism: Shewanella decolorationis (Prokaryotes > Bacteria > other Gammaproteobacteria > Shewanella)
Derived from the reference map by orthology, which does not show that the pathway is active here.

Pyridoxal phosphate biosynthesis, erythrose-4P => pyridoxal-P (module M00124, complete in this genome):
(6) 3-Amino-2-oxopropyl phosphate => Pyridoxine phosphate. 3-Amino-2-oxopropyl phosphate + 1-Deoxy-D-xylulose 5-phosphate <=> Pyridoxine phosphate + Orthophosphate + 2 H2O (R05838, EC 2.6.99.2). Catalysed by pyridoxine 5-phosphate synthase: pdxJ (D0436_16025).
(7) Pyridoxine phosphate => Pyridoxal phosphate. Pyridoxine phosphate + Oxygen <=> Hydrogen peroxide + Pyridoxal phosphate (R00278, EC 1.4.3.5). Catalysed by pyridoxamine 5'-phosphate oxidase: pdxH (D0436_09035).

Pyrimidine ribonucleotide biosynthesis, UMP => UDP/UTP,CDP/CTP (module M00052, complete in this genome):
(1) UMP <=> UDP. ATP + UMP <=> ADP + UDP (R00158, EC 2.7.4.22). Catalysed by uridylate kinase: pyrH (D0436_14980).
(2) UDP <=> UTP. ATP + UDP <=> ADP + UTP (R00156, EC 2.7.4.6). Catalysed by nucleoside-diphosphate kinase: ndk (D0436_12025).
(3) UTP => CTP. ATP + UTP + Ammonia <=> ADP + Orthophosphate + CTP (R00571, EC 6.3.4.2). Catalysed by CTP synthase: D0436_16655. Alternatively: ATP + UTP + L-Glutamine + H2O <=> ADP + Orthophosphate + CTP + L-Glutamate (R00573, EC 6.3.4.2). Catalysed by CTP synthase: D0436_16655.
(4) CTP <=> CDP. ATP + CDP <=> ADP + CTP (R00570, EC 2.7.4.6). Catalysed by nucleoside-diphosphate kinase: ndk.

NAD biosynthesis, aspartate => quinolinate => NAD (module M00115, complete in this genome):
(1) L-Aspartate => Iminoaspartate. L-Aspartate + Oxygen <=> Iminoaspartate + Hydrogen peroxide (R00481, EC 1.4.3.16). Catalysed by L-aspartate oxidase: nadB (D0436_16075).
(2) Iminoaspartate => Quinolinate. Quinolinate + 2 H2O + Orthophosphate <=> Iminoaspartate + Glycerone phosphate (R04292, EC 2.5.1.72). Catalysed by quinolinate synthase: nadA (D0436_10080).
(3) Quinolinate => Nicotinate D-ribonucleotide. Nicotinate D-ribonucleotide + Diphosphate + CO2 <=> Quinolinate + 5-Phospho-alpha-D-ribose 1-diphosphate (R03348, EC 2.4.2.19). Catalysed by nicotinate-nucleotide pyrophosphorylase (carboxylating): nadC (D0436_02965).
(4) Nicotinate D-ribonucleotide => Deamino-NAD+. ATP + Nicotinate D-ribonucleotide <=> Diphosphate + Deamino-NAD+ (R03005, EC 2.7.7.18). Catalysed by nicotinate-nucleotide adenylyltransferase: nadD (D0436_06465).
(5) Deamino-NAD+ => NAD+. ATP + Deamino-NAD+ + Ammonia <=> AMP + Diphosphate + NAD+ (R00189, EC 6.3.1.5). Catalysed by NAD+ synthase: nadE (D0436_12955).

Coenzyme A biosynthesis, pantothenate => CoA (module M00120, complete in this genome):
(1) Pantothenate => D-4'-Phosphopantothenate. ATP + Pantothenate <=> ADP + D-4'-Phosphopantothenate (R03018, EC 2.7.1.33). Catalysed by type I pantothenate kinase: coaA (D0436_01225).
(2) D-4'-Phosphopantothenate => (R)-4'-Phosphopantothenoyl-L-cysteine. CTP + D-4'-Phosphopantothenate + L-Cysteine <=> CMP + Diphosphate + (R)-4'-Phosphopantothenoyl-L-cysteine (R04231, EC 6.3.2.5). Catalysed by phosphopantothenoylcysteine decarboxylase / phosphopantothenate---cysteine ligase: coaBC (D0436_20255).
(3) (R)-4'-Phosphopantothenoyl-L-cysteine => Pantetheine 4'-phosphate. (R)-4'-Phosphopantothenoyl-L-cysteine <=> Pantetheine 4'-phosphate + CO2 (R03269, EC 4.1.1.36). Catalysed by phosphopantothenoylcysteine decarboxylase / phosphopantothenate---cysteine ligase: coaBC.
(4) Pantetheine 4'-phosphate => Dephospho-CoA. ATP + Pantetheine 4'-phosphate <=> Diphosphate + Dephospho-CoA (R03035, EC 2.7.7.3). Catalysed by pantetheine-phosphate adenylyltransferase: coaD (D0436_21580).
(5) Dephospho-CoA => CoA. ATP + Dephospho-CoA <=> ADP + CoA (R00130, EC 2.7.1.24). Catalysed by dephospho-CoA kinase: coaE (D0436_02935).

Biotin biosynthesis, pimeloyl-ACP/CoA => biotin (module M00123, complete in this genome):
(1) Pimeloyl-[acyl-carrier protein] => 8-Amino-7-oxononanoate. Pimeloyl-[acyl-carrier protein] + L-Alanine <=> 8-Amino-7-oxononanoate + Acyl-carrier protein + CO2 (R10124, EC 2.3.1.47). Catalysed by 8-amino-7-oxononanoate synthase: D0436_13440.
(2) New starting compound: Pimeloyl-CoA => 8-Amino-7-oxononanoate. Pimeloyl-CoA + L-Alanine <=> 8-Amino-7-oxononanoate + CoA + CO2 (R03210, EC 2.3.1.47). Catalysed by 8-amino-7-oxononanoate synthase: D0436_13440.
(3) 8-Amino-7-oxononanoate => 7,8-Diaminononanoate. S-Adenosyl-L-methionine + 8-Amino-7-oxononanoate <=> S-Adenosyl-4-methylthio-2-oxobutanoate + 7,8-Diaminononanoate (R03231, EC 2.6.1.62). Catalysed by adenosylmethionine---8-amino-7-oxononanoate aminotransferase: bioA (D0436_13450).
(4) 7,8-Diaminononanoate => Dethiobiotin. ATP + 7,8-Diaminononanoate + CO2 <=> ADP + Orthophosphate + Dethiobiotin (R03182, EC 6.3.3.3). Catalysed by dethiobiotin synthetase: bioD (D0436_13430).
(5) Dethiobiotin => Biotin. Dethiobiotin + Sulfur donor + 2 S-Adenosyl-L-methionine + 2 e- + 2 H+ <=> Biotin + 2 L-Methionine + 2 5'-Deoxyadenosine (R01078, EC 2.8.1.6). Catalysed by biotin synthase: hydE (D0436_04945), bioB (D0436_13445).

Molybdenum cofactor biosynthesis, GTP => molybdenum cofactor (module M00880, complete in this genome):
(1) GTP => (8S)-3',8-Cyclo-7,8-dihydroguanosine 5'-triphosphate. GTP + S-Adenosyl-L-methionine + Reduced acceptor <=> (8S)-3',8-Cyclo-7,8-dihydroguanosine 5'-triphosphate + 5'-Deoxyadenosine + L-Methionine + Acceptor (R09394, EC 4.1.99.22). Catalysed by GTP 3',8-cyclase: moaA (D0436_02395), moaA (D0436_21535).
(2) (8S)-3',8-Cyclo-7,8-dihydroguanosine 5'-triphosphate => Precursor Z. (8S)-3',8-Cyclo-7,8-dihydroguanosine 5'-triphosphate + H2O <=> Precursor Z + Diphosphate (R11372, EC 4.6.1.17). Catalysed by cyclic pyranopterin monophosphate synthase: moaC (D0436_02400).
(3) Precursor Z => Molybdopterin. Precursor Z + 2 Thiocarboxy-[sulfur-carrier protein] <=> Molybdopterin + 2 Sulfur-carrier protein (R09395, EC 2.8.1.12). Catalysed by molybdopterin synthase catalytic subunit: moaE (D0436_02410).
(4) Molybdopterin => Adenylated molybdopterin. ATP + Molybdopterin <=> Diphosphate + Adenylated molybdopterin (R09726, EC 2.7.7.75). Catalysed by molybdopterin adenylyltransferase: mog (D0436_00565).
(5) Adenylated molybdopterin => Molybdoenzyme molybdenum cofactor. Adenylated molybdopterin + Molybdate <=> Molybdoenzyme molybdenum cofactor + AMP + H2O (R09735, EC 2.10.1.1). Catalysed by molybdopterin molybdotransferase: moeA (D0436_00885), D0436_21530.

Adenine ribonucleotide biosynthesis, IMP => ADP,ATP (module M00049, complete in this genome):
(1) IMP => N6-(1,2-Dicarboxyethyl)-AMP. GTP + IMP + L-Aspartate <=> GDP + Orthophosphate + N6-(1,2-Dicarboxyethyl)-AMP (R01135, EC 6.3.4.4). Catalysed by adenylosuccinate synthase: D0436_04890, D0436_16455.
(2) N6-(1,2-Dicarboxyethyl)-AMP => AMP. N6-(1,2-Dicarboxyethyl)-AMP <=> Fumarate + AMP (R01083, EC 4.3.2.2). Catalysed by adenylosuccinate lyase: purB (D0436_11680).
(3) AMP => ADP. ATP + AMP <=> 2 ADP (R00127, EC 2.7.4.3). Catalysed by adenylate kinase: adk (D0436_12970).
(4) ADP => ATP. ATP + NDP <=> ADP + Nucleoside triphosphate (R00331, EC 2.7.4.6). Catalysed by nucleoside-diphosphate kinase: ndk.

C1-unit interconversion, prokaryotes (module M00140, complete in this genome):
(1) Tetrahydrofolate => 5,10-Methylenetetrahydrofolate. 5,10-Methylenetetrahydrofolate + Glycine + H2O <=> Tetrahydrofolate + L-Serine (R00945, EC 2.1.2.1). Catalysed by glycine hydroxymethyltransferase: D0436_16770.
(2) 5,10-Methylenetetrahydrofolate <=> 5,10-Methenyltetrahydrofolate. 5,10-Methylenetetrahydrofolate + NADP+ <=> 5,10-Methenyltetrahydrofolate + NADPH (R01220, EC 1.5.1.5). Catalysed by methylenetetrahydrofolate dehydrogenase (NADP+) / methenyltetrahydrofolate cyclohydrolase: folD (D0436_14270).
(3) 5,10-Methenyltetrahydrofolate <=> 10-Formyltetrahydrofolate. 5,10-Methenyltetrahydrofolate + H2O <=> 10-Formyltetrahydrofolate + H+ (R01655, EC 3.5.4.9). Catalysed by methylenetetrahydrofolate dehydrogenase (NADP+) / methenyltetrahydrofolate cyclohydrolase: folD.
(4) 10-Formyltetrahydrofolate => Tetrahydrofolate. Tetrahydrofolate + Formate + ATP <=> ADP + Orthophosphate + 10-Formyltetrahydrofolate (R00943, EC 6.3.4.3). Catalysed by formate--tetrahydrofolate ligase: D0436_03630.

Lipoic acid biosynthesis, plants and bacteria, octanoyl-ACP => dihydrolipoyl-E2/H (module M00881, complete in this genome):
(1) Octanoyl-[acp] => [Lipoyl-carrier protein E2]-N6-octanoyl-L-lysine. Octanoyl-[acp] + Lipoyl-carrier protein E2 <=> [Lipoyl-carrier protein E2]-N6-octanoyl-L-lysine + Acyl-carrier protein (R12427, EC 2.3.1.181). Catalysed by lipoyl(octanoyl) transferase: lipB (D0436_06420).
(2) [Lipoyl-carrier protein E2]-N6-octanoyl-L-lysine => Enzyme N6-(dihydrolipoyl)lysine. [Lipoyl-carrier protein E2]-N6-octanoyl-L-lysine + [Fe-S] cluster scaffold protein carrying a [4Fe-4S]2+ cluster + 2 S-Adenosyl-L-methionine + 2 Reduced [2Fe-2S] ferredoxin + 8 H+ <=> Enzyme N6-(dihydrolipoyl)lysine + [Fe-S] cluster scaffold protein + 2 Hydrogen sulfide + 4 Fe2+ + 2 L-Methionine + 2 5'-Deoxyadenosine + 2 Oxidized [2Fe-2S] ferredoxin (R12423, EC 2.8.1.8). Catalysed by lipoyl synthase: lipA (D0436_06415).
(3) From the substrate of step 1: Octanoyl-[acp] => [Glycine cleavage system H]-N6-octanoyl-L-lysine. Octanoyl-[acp] + Glycine cleavage system H <=> [Glycine cleavage system H]-N6-octanoyl-L-lysine + Acyl-carrier protein (R12428, EC 2.3.1.181). Catalysed by lipoyl(octanoyl) transferase: lipB.
(4) [Glycine cleavage system H]-N6-octanoyl-L-lysine => Dihydrolipoylprotein. [Glycine cleavage system H]-N6-octanoyl-L-lysine + [Fe-S] cluster scaffold protein carrying a [4Fe-4S]2+ cluster + 2 S-Adenosyl-L-methionine + 2 Reduced [2Fe-2S] ferredoxin + 8 H+ <=> Dihydrolipoylprotein + [Fe-S] cluster scaffold protein + 2 Hydrogen sulfide + 4 Fe2+ + 2 L-Methionine + 2 5'-Deoxyadenosine + 2 Oxidized [2Fe-2S] ferredoxin (R12424, EC 2.8.1.8). Catalysed by lipoyl synthase: lipA.

Glutathione biosynthesis, glutamate => glutathione (module M00118, complete in this genome):
(1) L-Glutamate => gamma-L-Glutamyl-L-cysteine. ATP + L-Glutamate + L-Cysteine <=> ADP + Orthophosphate + gamma-L-Glutamyl-L-cysteine (R00894, EC 6.3.2.2). Catalysed by glutamate---cysteine ligase: gshA (D0436_17160).
(2) gamma-L-Glutamyl-L-cysteine => Glutathione. ATP + gamma-L-Glutamyl-L-cysteine + Glycine <=> ADP + Orthophosphate + Glutathione (R00497, EC 6.3.2.3). Catalysed by glutathione synthase: gshB (D0436_18685).

Pimeloyl-ACP biosynthesis, BioC-BioH pathway, malonyl-ACP => pimeloyl-ACP (module M00572, partly present):
(1) Malonyl-[acyl-carrier protein] => Malonyl-[acp] methyl ester. S-Adenosyl-L-methionine + Malonyl-[acyl-carrier protein] <=> S-Adenosyl-L-homocysteine + Malonyl-[acp] methyl ester (R09543, EC 2.1.1.197). Catalysed by malonyl-CoA O-methyltransferase: bioC (D0436_13435).
(2) Malonyl-[acp] methyl ester => 3-Ketoglutaryl-[acp] methyl ester. Malonyl-[acp] methyl ester + Malonyl-[acyl-carrier protein] <=> 3-Ketoglutaryl-[acp] methyl ester + CO2 + Acyl-carrier protein (R10115, EC 2.3.1.179, 2.3.1.41). Catalysed by 3-oxoacyl-[acyl-carrier-protein] synthase I: D0436_01920, fabB (D0436_08430); 3-oxoacyl-[acyl-carrier-protein] synthase II: fabF (D0436_13640).
(3) 3-Ketoglutaryl-[acp] methyl ester => 3-Hydroxyglutaryl-[acp] methyl ester. 3-Ketoglutaryl-[acp] methyl ester + NADPH + H+ <=> 3-Hydroxyglutaryl-[acp] methyl ester + NADP+ (R10116, EC 1.1.1.100). Catalysed by 3-oxoacyl-[acyl-carrier protein] reductase: D0436_01910, fabG (D0436_13650), D0436_14745.
(4) 3-Hydroxyglutaryl-[acp] methyl ester => Enoylglutaryl-[acp] methyl ester. 3-Hydroxyglutaryl-[acp] methyl ester <=> Enoylglutaryl-[acp] methyl ester + H2O (R10117, EC 4.2.1.59). Catalysed by 3-hydroxyacyl-[acyl-carrier-protein] dehydratase: fabZ (D0436_14935).
(5) Enoylglutaryl-[acp] methyl ester => Glutaryl-[acp] methyl ester. Reaction R10118. No gene is listed for this step.
(6) Glutaryl-[acp] methyl ester => 3-Ketopimeloyl-[acp] methyl ester. Glutaryl-[acp] methyl ester + Malonyl-[acyl-carrier protein] <=> 3-Ketopimeloyl-[acp] methyl ester + CO2 + Acyl-carrier protein (R10119, EC 2.3.1.179, 2.3.1.41). Catalysed by 3-oxoacyl-[acyl-carrier-protein] synthase I: D0436_01920, fabB; 3-oxoacyl-[acyl-carrier-protein] synthase II: fabF.
(7) 3-Ketopimeloyl-[acp] methyl ester => 3-Hydroxypimeloyl-[acp] methyl ester. 3-Ketopimeloyl-[acp] methyl ester + NADPH + H+ <=> 3-Hydroxypimeloyl-[acp] methyl ester + NADP+ (R10120, EC 1.1.1.100). Catalysed by 3-oxoacyl-[acyl-carrier protein] reductase: D0436_01910, fabG, D0436_14745.
(8) 3-Hydroxypimeloyl-[acp] methyl ester => Enoylpimeloyl-[acp] methyl ester. 3-Hydroxypimeloyl-[acp] methyl ester <=> Enoylpimeloyl-[acp] methyl ester + H2O (R10121, EC 4.2.1.59). Catalysed by 3-hydroxyacyl-[acyl-carrier-protein] dehydratase: fabZ.
(9) Enoylpimeloyl-[acp] methyl ester => Pimeloyl-[acyl-carrier protein] methyl ester. Reaction R10122. No gene is listed for this step.
(10) Pimeloyl-[acyl-carrier protein] methyl ester => Pimeloyl-[acyl-carrier protein]. Pimeloyl-[acyl-carrier protein] methyl ester + H2O <=> Pimeloyl-[acyl-carrier protein] + Methanol (R09725, EC 3.1.1.85). Catalysed by pimeloyl-[acyl-carrier protein] methyl ester esterase: bioH (D0436_21050).

Siroheme biosynthesis, glutamyl-tRNA => siroheme (module M00846, partly present):
(1) L-Glutamyl-tRNA(Glu) => (S)-4-Amino-5-oxopentanoate. Reaction R04109 (hemA), as in step 2 of module M00121.
(2) (S)-4-Amino-5-oxopentanoate => 5-Aminolevulinate. Reaction R02272 (hemL), as in step 3 of module M00121.
(3) 5-Aminolevulinate => Porphobilinogen. Reaction R00036 (hemB), as in step 4 of module M00121.
(4) Porphobilinogen => Hydroxymethylbilane. Reaction R00084 (hemC), as in step 5 of module M00121.
(5) Hydroxymethylbilane => Uroporphyrinogen III. Reaction R03165 (D0436_20460), as in step 6 of module M00121.
(6) Uroporphyrinogen III => Precorrin 2. 2 S-Adenosyl-L-methionine + Uroporphyrinogen III <=> 2 S-Adenosyl-L-homocysteine + Precorrin 2 (R03194, EC 2.1.1.107). Catalysed by uroporphyrin-III C-methyltransferase: cobA (D0436_05780); uroporphyrin-III C-methyltransferase: D0436_20465.
(7) Precorrin 2 => Sirohydrochlorin. Precorrin 2 + NAD+ <=> Sirohydrochlorin + NADH + H+ (R03947, EC 1.3.1.76). Catalysed by precorrin-2 dehydrogenase: D0436_08255.
(8) Sirohydrochlorin => Siroheme. Reaction R02864. No gene is listed for this step.

De novo pyrimidine biosynthesis, glutamine (+ PRPP) => UMP (module M00051, partly present):
(1) L-Glutamine => Carbamoyl phosphate. 2 ATP + L-Glutamine + HCO3- + H2O <=> 2 ADP + Orthophosphate + L-Glutamate + Carbamoyl phosphate (R00575, EC 6.3.5.5). Catalysed by carbamoyl-phosphate synthase large subunit: carB (D0436_06305); carbamoyl-phosphate synthase small subunit: carA (D0436_06300).
(2) Carbamoyl phosphate => N-Carbamoyl-L-aspartate. Carbamoyl phosphate + L-Aspartate <=> Orthophosphate + N-Carbamoyl-L-aspartate (R01397, EC 2.1.3.2). Catalysed by aspartate carbamoyltransferase catalytic subunit: D0436_16265.
(3) N-Carbamoyl-L-aspartate => (S)-Dihydroorotate. (S)-Dihydroorotate + H2O <=> N-Carbamoyl-L-aspartate (R01993, EC 3.5.2.3). Catalysed by dihydroorotase: pyrC (D0436_17700).
(4) (S)-Dihydroorotate => Orotate. (S)-Dihydroorotate + Quinone <=> Orotate + Hydroquinone (R01868, EC 1.3.5.2). Catalysed by dihydroorotate dehydrogenase: pyrD (D0436_11475).
(5) Orotate + 5-Phospho-alpha-D-ribose 1-diphosphate => Orotidine 5'-phosphate. Orotidine 5'-phosphate + Diphosphate <=> Orotate + 5-Phospho-alpha-D-ribose 1-diphosphate (R01870, EC 2.4.2.10). Catalysed by orotate phosphoribosyltransferase: pyrE (D0436_20280).
(6) Orotidine 5'-phosphate => UMP. Orotidine 5'-phosphate <=> UMP + CO2 (R00965, EC 4.1.1.23). Catalysed by orotidine-5'-phosphate decarboxylase: pyrF (D0436_10205).

Pantothenate biosynthesis, valine/L-aspartate => pantothenate (module M00119, partly present):
(1) L-Valine <=> 3-Methyl-2-oxobutanoic acid. L-Valine + 2-Oxoglutarate <=> 3-Methyl-2-oxobutanoic acid + L-Glutamate (R01214, EC 2.6.1.42). Catalysed by branched-chain amino acid aminotransferase: D0436_02650.
(2) 3-Methyl-2-oxobutanoic acid => 2-Dehydropantoate. 5,10-Methylenetetrahydrofolate + 3-Methyl-2-oxobutanoic acid + H2O <=> Tetrahydrofolate + 2-Dehydropantoate (R01226, EC 2.1.2.11). Catalysed by 3-methyl-2-oxobutanoate hydroxymethyltransferase: panB (D0436_18495).
(3) 2-Dehydropantoate => (R)-Pantoate. (R)-Pantoate + NADP+ <=> 2-Dehydropantoate + NADPH + H+ (R02472, EC 1.1.1.169). Catalysed by 2-dehydropantoate 2-reductase: D0436_05375.
(4) New starting compound: L-Aspartate => beta-Alanine. Reaction R00489. No gene is listed for this step.
(5) (R)-Pantoate + beta-Alanine => Pantothenate. ATP + (R)-Pantoate + beta-Alanine <=> AMP + Diphosphate + Pantothenate (R02473, EC 6.3.2.1). Catalysed by pantoate--beta-alanine ligase: panC (D0436_18500).

Further reactions:
* Hydrogenobyrinate a,c diamide => Cob(II)yrinate a,c diamide. Hydrogenobyrinate a,c diamide + Cobalt ion + ATP + H2O <=> Cob(II)yrinate a,c diamide + Orthophosphate + ADP + H+ (R05227, EC 6.6.1.2). Catalysed by cobaltochelatase CobS: D0436_04105, D0436_24980.
* Coproporphyrin III => Fe-coproporphyrin III. Fe-coproporphyrin III + 2 H+ <=> Coproporphyrin III + Fe2+ (R11329, EC 4.99.1.9). Catalysed by protoporphyrin/coproporphyrin ferrochelatase: hemH.
* 3-Hydroxy-L-kynurenine => 3-Hydroxyanthranilate. 3-Hydroxy-L-kynurenine + H2O <=> 3-Hydroxyanthranilate + L-Alanine (R02668, EC 3.7.1.3). Catalysed by kynureninase: D0436_01695.
* D-Glucose 1-phosphate => UDP-glucose. UTP + D-Glucose 1-phosphate <=> Diphosphate + UDP-glucose (R00289, EC 2.7.7.9). Catalysed by UTP--glucose-1-phosphate uridylyltransferase: galU (D0436_14830).
* UDP-glucose => UDP-glucuronate. UDP-glucose + H2O + 2 NAD+ <=> UDP-glucuronate + 2 NADH + 2 H+ (R00286, EC 1.1.1.22). Catalysed by UDPglucose 6-dehydrogenase: D0436_21565.
* Thiamin monophosphate => Thiamine. Thiamin monophosphate + H2O <=> Thiamine + Orthophosphate (R02135, EC 3.1.3.1). Catalysed by alkaline phosphatase: D0436_04415, D0436_04420, D0436_18690.
* 8-Amino-7-(carboxyamino)nonanoate => Dethiobiotin. 8-Amino-7-(carboxyamino)nonanoate + ATP <=> Dethiobiotin + ADP + Orthophosphate (R12934, EC 6.3.3.3). Catalysed by dethiobiotin synthetase: bioD.
* Chorismate => 4-Amino-4-deoxychorismate. Chorismate + L-Glutamine <=> 4-Amino-4-deoxychorismate + L-Glutamate (R01716, EC 2.6.1.85). Catalysed by para-aminobenzoate synthetase component II: D0436_04235; para-aminobenzoate synthetase component I: pabB (D0436_12355).
* 4-Amino-4-deoxychorismate => 4-Aminobenzoate. 4-Amino-4-deoxychorismate <=> 4-Aminobenzoate + Pyruvate (R05553, EC 4.1.3.38). Catalysed by 4-amino-4-deoxychorismate lyase: pabC (D0436_11585).
* Heme => Heme O. Heme + H2O + trans,trans-Farnesyl diphosphate <=> Heme O + Diphosphate (R07411, EC 2.5.1.141). Catalysed by heme o synthase: cyoE (D0436_20980), cyoE (D0436_21270).
* Heme O => Heme A. Heme O + H2O + 2 Acceptor <=> Heme A + 2 Reduced acceptor (R07412, EC 1.17.99.9). Catalysed by heme a synthase: D0436_20975.
* GTP => 7,8-Dihydroneopterin 3'-triphosphate. GTP + H2O <=> 7,8-Dihydroneopterin 3'-triphosphate + Formate (R00424, EC 3.5.4.16). Catalysed by GTP cyclohydrolase IA: folE.
* 4-Methyl-5-(2-phosphooxyethyl)thiazole + 4-Amino-5-hydroxymethyl-2-methylpyrimidine diphosphate => Thiamin monophosphate. 4-Amino-5-hydroxymethyl-2-methylpyrimidine diphosphate + 4-Methyl-5-(2-phosphooxyethyl)thiazole <=> Diphosphate + Thiamin monophosphate (R03223, EC 2.5.1.3). Catalysed by hydroxymethylpyrimidine kinase / phosphomethylpyrimidine kinase / thiamine-phosphate diphosphorylase: thiE.
* NAD+ => NADP+. ATP + NAD+ <=> ADP + NADP+ (R00104, EC 2.7.1.23). Catalysed by NAD+ kinase: nadK (D0436_15430).
* 6-Hydroxymethyl-7,8-dihydropterin diphosphate => N-[(7,8-Dihydropterin-6-yl)methyl]-4-(beta-D-ribofuranosyl)aniline 5'-phosphate. 6-Hydroxymethyl-7,8-dihydropterin diphosphate + 4-(beta-D-Ribofuranosyl)aniline 5'-phosphate <=> N-[(7,8-Dihydropterin-6-yl)methyl]-4-(beta-D-ribofuranosyl)aniline 5'-phosphate + Diphosphate (R10339, EC 2.5.1.105). Catalysed by 7,8-dihydropterin-6-yl-methyl-4-(beta-D-ribofuranosyl)aminobenzene 5'-phosphate synthase: D0436_12925.
* Dihydrofolate <=> Folate. Dihydrofolate + NAD+ <=> Folate + NADH + H+ (R02235, EC 1.5.1.3). Catalysed by dihydrofolate reductase: folA.
* Folate => Tetrahydrofolate. Tetrahydrofolate + 2 NAD+ <=> Folate + 2 NADH + 2 H+ (R00937, EC 1.5.1.3). Catalysed by dihydrofolate reductase: folA.
* Tetrahydrofolate <=> THF-L-glutamate. ATP + Tetrahydrofolate + L-Glutamate <=> ADP + Orthophosphate + THF-L-glutamate (R00942, EC 6.3.2.17). Catalysed by dihydrofolate synthase / folylpolyglutamate synthase: folC.
* Folate => Tetrahydrofolate. Tetrahydrofolate + 2 NADP+ <=> Folate + 2 NADPH + 2 H+ (R00940, EC 1.5.1.3). Catalysed by dihydrofolate reductase: folA.
* Dihydrofolate <=> Folate. Dihydrofolate + NADP+ <=> Folate + NADPH + H+ (R02236, EC 1.5.1.3). Catalysed by dihydrofolate reductase: folA.
* UDP-glucuronate <=> UDP-D-galacturonate (R01385, EC 5.1.3.6). Catalysed by UDP-glucuronate 4-epimerase: D0436_21570.
* 4-Amino-5-hydroxymethyl-2-methylpyrimidine => 4-Amino-2-methyl-5-(phosphooxymethyl)pyrimidine. ATP + 4-Amino-5-hydroxymethyl-2-methylpyrimidine <=> ADP + 4-Amino-2-methyl-5-(phosphooxymethyl)pyrimidine (R03471, EC 2.7.1.49). Catalysed by hydroxymethylpyrimidine kinase / phosphomethylpyrimidine kinase / thiamine-phosphate diphosphorylase: thiE.
* Enzyme N6-(dihydrolipoyl)lysine <=> Enzyme N6-(lipoyl)lysine. Enzyme N6-(dihydrolipoyl)lysine + NAD+ <=> Enzyme N6-(lipoyl)lysine + NADH + H+ (R07618, EC 1.8.1.4). Catalysed by dihydrolipoyl dehydrogenase: lpdA (D0436_02995).
* L-Methionine => S-Adenosyl-L-methionine. Orthophosphate + Diphosphate + S-Adenosyl-L-methionine <=> ATP + L-Methionine + H2O (R00177, EC 2.5.1.6). Catalysed by S-adenosylmethionine synthetase: metK (D0436_18190), D0436_19890.
* Cob(I)alamin => Cobamide coenzyme. ATP + Cob(I)alamin <=> Triphosphate + Cobamide coenzyme (R01492, EC 2.5.1.17). Catalysed by cob(I)alamin adenosyltransferase: cobO.
* 3-(4-Hydroxyphenyl)pyruvate => Homogentisate. 3-(4-Hydroxyphenyl)pyruvate + Oxygen <=> Homogentisate + CO2 (R02521, EC 1.13.11.27). Catalysed by 4-hydroxyphenylpyruvate dioxygenase: hppD (D0436_13205).
* L-Cysteine => [Enzyme]-S-sulfanylcysteine. [Enzyme]-cysteine + L-Cysteine <=> [Enzyme]-S-sulfanylcysteine + L-Alanine (R07460, EC 2.8.1.7). Catalysed by cysteine desulfurase: D0436_12070.
* 7,8-Dihydrobiopterin => Tetrahydrobiopterin. Tetrahydrobiopterin + NADP+ <=> 7,8-Dihydrobiopterin + NADPH + H+ (R11765, EC 1.5.1.3). Catalysed by dihydrofolate reductase: folA.
* THF-polyglutamate <=> THF-polyglutamate. ATP + THF-polyglutamate(n) + L-Glutamate <=> ADP + Orthophosphate + THF-polyglutamate(n+1) (R04241, EC 6.3.2.17). Catalysed by dihydrofolate synthase / folylpolyglutamate synthase: folC.

Other genes on the map:
* D0436_16485: SCP2 sterol-binding domain-containing protein [K24843]

Modules complete in this genome:
* Riboflavin biosynthesis, plants and bacteria, GTP => riboflavin/FMN/FAD (M00125)
* Tetrahydrofolate biosynthesis, GTP => THF (M00126)
* Thiamine biosynthesis, prokaryotes, AIR (+ DXP/tyrosine) => TMP/TPP (M00127)
* Adenine ribonucleotide biosynthesis, IMP => ADP,ATP (M00049)
* Pyrimidine ribonucleotide biosynthesis, UMP => UDP/UTP,CDP/CTP (M00052)
* C1-unit interconversion, prokaryotes (M00140)
* NAD biosynthesis, aspartate => quinolinate => NAD (M00115)
* Menaquinone biosynthesis, chorismate (+ polyprenyl-PP) => menaquinol (M00116)
* Ubiquinone biosynthesis, prokaryotes, chorismate (+ polyprenyl-PP) => ubiquinol (M00117)
* Glutathione biosynthesis, glutamate => glutathione (M00118)
* Coenzyme A biosynthesis, pantothenate => CoA (M00120)
* Heme biosynthesis, plants and bacteria, glutamate => heme (M00121)
* Cobalamin biosynthesis, cobyrinate a,c-diamide => cobalamin (M00122)
* Biotin biosynthesis, pimeloyl-ACP/CoA => biotin (M00123)
* Pyridoxal phosphate biosynthesis, erythrose-4P => pyridoxal-P (M00124)
* Lipoic acid biosynthesis, plants and bacteria, octanoyl-ACP => dihydrolipoyl-E2/H (M00881)
* Molybdenum cofactor biosynthesis, GTP => molybdenum cofactor (M00880)
* Ubiquinone biosynthesis, O2-independent, prokaryotes, chorismate (+ polyprenyl-PP) => ubiquinol (M00989)
